blankName (saracardoso/Metabolic_Models): Transport reactions (part 8 of 21)
Organism: Homo sapiens
4034 reactions and 586 genes.

reaction | equation | compartment | EC | gene rule | PMID
MAR05872 | leucine [extracellular] + lysine [cytosol] + Na+ [extracellular] -> leucine [cytosol] + lysine [extracellular] + Na+ [cytosol] | several | - | SLC7A6 | 14770309, 14770310 Closed in the default model.
MAR05700 | leucine [cytosol] + Na+ [extracellular] + tyrosine [extracellular] -> leucine [extracellular] + Na+ [cytosol] + tyrosine [cytosol] | several | - | SLC7A6 | 14770309, 14770310 Closed in the default model.
MAR09595 | chloride [extracellular] + leucine [extracellular] + 2 Na+ [extracellular] -> chloride [cytosol] + leucine [cytosol] + 2 Na+ [cytosol] | several | - | SLC6A9 or SLC6A14 | - Closed in the default model.
MAR05746 | leucine [cytosol] + Na+ [extracellular] + proline [extracellular] -> leucine [extracellular] + Na+ [cytosol] + proline [cytosol] | several | - | SLC7A6 | 14770309, 14770310 Closed in the default model.
Leucine Transport by B0At3 | chloride [extracellular] + leucine [extracellular] + Na+ [extracellular] -> chloride [cytosol] + leucine [cytosol] + Na+ [cytosol] | several | - | CLTRN and SLC6A18 | - Closed in the default model.
MAR05776 | leucine [cytosol] + Na+ [extracellular] + valine [extracellular] -> leucine [extracellular] + Na+ [cytosol] + valine [cytosol] | several | - | SLC7A6 | 14770309, 14770310 Closed in the default model.
Transport of 3-O-Methyldopa | leucine [cytosol] + 3-O-methyldopa [extracellular] <-> 3-O-methyldopa [cytosol] + leucine [extracellular] | several | - | - | 2095572
Transport of 3-Methoxy-Tyrosine into Mitochondrial | 3-O-methyldopa [cytosol] -> 3-O-methyldopa [mitochondria] | several | - | - | - Closed in the default model.
MAR05673 | Na+ [extracellular] + tryptophan [extracellular] + valine [cytosol] -> Na+ [cytosol] + tryptophan [cytosol] + valine [extracellular] | several | - | SLC7A6 or SLC7A5 | 14770309, 14770310 Closed in the default model.
MAR05080 | tryptophan [cytosol] -> tryptophan [extracellular] | several | - | (SLC7A8 and SLC3A2) or SLC7A2 or SLC7A5 or SLC16A10 or SLC36A1 or SLC7A1 or SLC43A1 or SLC7A7 or SLC7A3 or SLC43A2 | 12930836, 16288981, 911815, 10049700, 10574970, 11389679, 11557028, 11564694, 12824232, 14574404 Closed in the default model.
MAR05317 | Na+ [extracellular] + tryptophan [extracellular] -> Na+ [cytosol] + tryptophan [cytosol] | several | - | SLC6A19 or SLC6A14 | - Closed in the default model.
MAR05524 | tryptophan [cytosol] + tyrosine [extracellular] -> tryptophan [extracellular] + tyrosine [cytosol] | several | - | SLC7A5 | 14770309, 14770310 Closed in the default model.
MAR05527 | proline [cytosol] + tryptophan [extracellular] -> proline [extracellular] + tryptophan [cytosol] | several | - | SLC7A5 or ABCA1 | 14770309, 14770310 Closed in the default model.
MAR05536 | phenylalanine [cytosol] + proline [extracellular] -> phenylalanine [extracellular] + proline [cytosol] | several | - | SLC7A5 or ABCA1 | 14770309, 14770310 Closed in the default model.
MAR05682 | Na+ [extracellular] + phenylalanine [extracellular] + tryptophan [cytosol] -> Na+ [cytosol] + phenylalanine [cytosol] + tryptophan [extracellular] | several | - | SLC7A6 | 14770309, 14770310 Closed in the default model.
MAR05533 | phenylalanine [cytosol] + tyrosine [extracellular] -> phenylalanine [extracellular] + tyrosine [cytosol] | several | - | SLC7A5 or ABCA1 | 14770309, 14770310 Closed in the default model.
MAR05683 | Na+ [extracellular] + phenylalanine [extracellular] + tyrosine [cytosol] -> Na+ [cytosol] + phenylalanine [cytosol] + tyrosine [extracellular] | several | - | SLC7A6 | 14770309, 14770310 Closed in the default model.
MAR05538 | phenylalanine [cytosol] + valine [extracellular] -> phenylalanine [extracellular] + valine [cytosol] | several | - | SLC7A5 or ABCA1 | 14770309, 14770310 Closed in the default model.
MAR05686 | Na+ [extracellular] + phenylalanine [extracellular] + proline [cytosol] -> Na+ [cytosol] + phenylalanine [cytosol] + proline [extracellular] | several | - | SLC7A6 | 14770309, 14770310 Closed in the default model.
MAR05539 | phenylalanine [cytosol] + threonine [extracellular] -> phenylalanine [extracellular] + threonine [cytosol] | several | - | SLC7A5 or ABCA1 | 14770309, 14770310 Closed in the default model.
MAR05688 | Na+ [extracellular] + phenylalanine [extracellular] + valine [cytosol] -> Na+ [cytosol] + phenylalanine [cytosol] + valine [extracellular] | several | - | SLC7A6 | 14770309, 14770310 Closed in the default model.
MAR05637 | Na+ [extracellular] + phenylalanine [cytosol] + serine [extracellular] -> Na+ [cytosol] + phenylalanine [extracellular] + serine [cytosol] | several | - | SLC7A6 or SLC7A5 | 14770309, 14770310 Closed in the default model.
MAR05689 | Na+ [extracellular] + phenylalanine [extracellular] + threonine [cytosol] -> Na+ [cytosol] + phenylalanine [cytosol] + threonine [extracellular] | several | - | SLC7A6 | 14770309, 14770310 Closed in the default model.
MAR05667 | Na+ [extracellular] + phenylalanine [cytosol] + tryptophan [extracellular] -> Na+ [cytosol] + phenylalanine [extracellular] + tryptophan [cytosol] | several | - | SLC7A6 or SLC7A5 | 14770309, 14770310 Closed in the default model.
Transport of L-Phenylalanine by Atb0 Transporter | chloride [extracellular] + 2 Na+ [extracellular] + phenylalanine [extracellular] -> chloride [cytosol] + 2 Na+ [cytosol] + phenylalanine [cytosol] | several | - | SLC6A14 | 18195088 Closed in the default model.
MAR05698 | Na+ [extracellular] + phenylalanine [cytosol] + tyrosine [extracellular] -> Na+ [cytosol] + phenylalanine [extracellular] + tyrosine [cytosol] | several | - | SLC7A6 | 14770309, 14770310 Closed in the default model.
Transport of Phenylalanine by Y+Lat1 Or Y+Lat2 with Symport of H | arginine [cytosol] + H+ [extracellular] + phenylalanine [extracellular] -> arginine [extracellular] + H+ [cytosol] + phenylalanine [cytosol] | several | - | (SLC7A6 and SLC3A2) or (SLC7A7 and SLC3A2) | 11546643, 18195088
MAR05743 | Na+ [extracellular] + phenylalanine [cytosol] + proline [extracellular] -> Na+ [cytosol] + phenylalanine [extracellular] + proline [cytosol] | several | - | SLC7A6 | 14770309, 14770310 Closed in the default model.
Transport of L-Kynurenine | phenylalanine [cytosol] + kynurenine [extracellular] <-> kynurenine [cytosol] + phenylalanine [extracellular] | several | - | SLC7A8 | -
Phenylalanine Transport by B0At3 | chloride [extracellular] + Na+ [extracellular] + phenylalanine [extracellular] -> chloride [cytosol] + Na+ [cytosol] + phenylalanine [cytosol] | several | - | CLTRN and SLC6A18 | - Closed in the default model.
MAR05773 | Na+ [extracellular] + phenylalanine [cytosol] + valine [extracellular] -> Na+ [cytosol] + phenylalanine [extracellular] + valine [cytosol] | several | - | SLC7A6 | 14770309, 14770310 Closed in the default model.
MAR05703 | Na+ [extracellular] + tyrosine [extracellular] + valine [cytosol] -> Na+ [cytosol] + tyrosine [cytosol] + valine [extracellular] | several | - | SLC7A6 | 14770309, 14770310 Closed in the default model.
MAR05074 | tyrosine [cytosol] -> tyrosine [extracellular] | several | - | (SLC7A8 and SLC3A2) or SLC7A2 or SLC7A5 or SLC16A10 or SLC36A1 or SLC7A1 or SLC43A1 or SLC7A7 or SLC7A3 or SLC43A2 | 12930836, 16288981, 911815, 10049700, 10574970, 11389679, 11557028, 11564694, 12824232, 14574404 Closed in the default model.
MAR05318 | Na+ [extracellular] + tyrosine [extracellular] -> Na+ [cytosol] + tyrosine [cytosol] | several | - | SLC6A19 or SLC6A14 | - Closed in the default model.
MAR05546 | tyrosine [cytosol] + valine [extracellular] -> tyrosine [extracellular] + valine [cytosol] | several | - | SLC7A5 | 14770309, 14770310 Closed in the default model.
MAR05544 | proline [cytosol] + tyrosine [extracellular] -> proline [extracellular] + tyrosine [cytosol] | several | - | SLC7A5 | 14770309, 14770310 Closed in the default model.
MAR05740 | Na+ [extracellular] + proline [extracellular] + serine [cytosol] -> Na+ [cytosol] + proline [cytosol] + serine [extracellular] | several | - | SLC7A6 | 14770309, 14770310 Closed in the default model.
MAR05564 | proline [cytosol] + valine [extracellular] -> proline [extracellular] + valine [cytosol] | several | - | SLC7A5 | 14770309, 14770310 Closed in the default model.
MAR05741 | methionine [cytosol] + Na+ [extracellular] + proline [extracellular] -> methionine [extracellular] + Na+ [cytosol] + proline [cytosol] | several | - | SLC7A6 | 14770309, 14770310 Closed in the default model.
MAR09597 | chloride [extracellular] + methionine [extracellular] + 2 Na+ [extracellular] -> chloride [cytosol] + methionine [cytosol] + 2 Na+ [cytosol] | several | - | SLC6A9 or SLC6A14 | - Closed in the default model.
MAR05696 | methionine [cytosol] + Na+ [extracellular] + tyrosine [extracellular] -> methionine [extracellular] + Na+ [cytosol] + tyrosine [cytosol] | several | - | SLC7A6 | 14770309, 14770310 Closed in the default model.
Transport of Methionine by Y+Lat1 Or Y+Lat2 with Symporter of H | arginine [cytosol] + H+ [extracellular] + methionine [extracellular] -> arginine [extracellular] + H+ [cytosol] + methionine [cytosol] | several | - | (SLC7A6 and SLC3A2) or (SLC7A7 and SLC3A2) | 11546643, 18195088
MAR05771 | methionine [cytosol] + Na+ [extracellular] + valine [extracellular] -> methionine [extracellular] + Na+ [cytosol] + valine [cytosol] | several | - | SLC7A6 | 14770309, 14770310 Closed in the default model.
Methionine Transport by B0At3 | chloride [extracellular] + methionine [extracellular] + Na+ [extracellular] -> chloride [cytosol] + methionine [cytosol] + Na+ [cytosol] | several | - | CLTRN and SLC6A18 | - Closed in the default model.
MAR05786 | methionine [cytosol] + Na+ [extracellular] + threonine [extracellular] -> methionine [extracellular] + Na+ [cytosol] + threonine [cytosol] | several | - | SLC7A6 | 14770309, 14770310 Closed in the default model.
MAR05644 | Na+ [extracellular] + serine [extracellular] + threonine [cytosol] -> Na+ [cytosol] + serine [cytosol] + threonine [extracellular] | several | - | SLC7A6 or SLC1A5 or SLC1A4 | 14770309, 14770310 Closed in the default model.
MAR05508 | serine [cytosol] + valine [extracellular] -> serine [extracellular] + valine [cytosol] | several | - | SLC7A5 | 14770309, 14770310 Closed in the default model.
MAR05636 | Na+ [extracellular] + serine [extracellular] + tryptophan [cytosol] -> Na+ [cytosol] + serine [cytosol] + tryptophan [extracellular] | several | - | SLC7A6 or SLC7A5 | 14770309, 14770310 Closed in the default model.
MAR05509 | serine [cytosol] + threonine [extracellular] -> serine [extracellular] + threonine [cytosol] | several | - | SLC7A5 | 14770309, 14770310 Closed in the default model.
MAR05638 | Na+ [extracellular] + serine [extracellular] + tyrosine [cytosol] -> Na+ [cytosol] + serine [cytosol] + tyrosine [extracellular] | several | - | SLC7A6 or SLC7A5 | 14770309, 14770310 Closed in the default model.
MAR05665 | Na+ [extracellular] + serine [cytosol] + tryptophan [extracellular] -> Na+ [cytosol] + serine [extracellular] + tryptophan [cytosol] | several | - | SLC7A6 or SLC7A5 | 14770309, 14770310 Closed in the default model.
MAR05641 | Na+ [extracellular] + proline [cytosol] + serine [extracellular] -> Na+ [cytosol] + proline [extracellular] + serine [cytosol] | several | - | SLC7A6 or SLC7A5 | 14770309, 14770310 Closed in the default model.
MAR05742 | Na+ [extracellular] + proline [extracellular] + tryptophan [cytosol] -> Na+ [cytosol] + proline [cytosol] + tryptophan [extracellular] | several | - | SLC7A6 | 14770309, 14770310 Closed in the default model.
MAR05565 | proline [cytosol] + threonine [extracellular] -> proline [extracellular] + threonine [cytosol] | several | - | SLC7A5 | 14770309, 14770310 Closed in the default model.
MAR05744 | Na+ [extracellular] + proline [extracellular] + tyrosine [cytosol] -> Na+ [cytosol] + proline [cytosol] + tyrosine [extracellular] | several | - | SLC7A6 | 14770309, 14770310 Closed in the default model.
MAR05671 | Na+ [extracellular] + proline [cytosol] + tryptophan [extracellular] -> Na+ [cytosol] + proline [extracellular] + tryptophan [cytosol] | several | - | SLC7A6 or SLC7A5 | 14770309, 14770310 Closed in the default model.
MAR05748 | Na+ [extracellular] + proline [extracellular] + valine [cytosol] -> Na+ [cytosol] + proline [cytosol] + valine [extracellular] | several | - | SLC7A6 | 14770309, 14770310 Closed in the default model.
MAR05701 | Na+ [extracellular] + proline [cytosol] + tyrosine [extracellular] -> Na+ [cytosol] + proline [extracellular] + tyrosine [cytosol] | several | - | SLC7A6 | 14770309, 14770310 Closed in the default model.
MAR05749 | Na+ [extracellular] + proline [extracellular] + threonine [cytosol] -> Na+ [cytosol] + proline [cytosol] + threonine [extracellular] | several | - | SLC7A6 | 14770309, 14770310 Closed in the default model.
MAR05777 | Na+ [extracellular] + proline [cytosol] + valine [extracellular] -> Na+ [cytosol] + proline [extracellular] + valine [cytosol] | several | - | SLC7A6 | 14770309, 14770310 Closed in the default model.
MAR05877 | lysine [cytosol] + Na+ [extracellular] + proline [extracellular] -> lysine [extracellular] + Na+ [cytosol] + proline [cytosol] | several | - | SLC7A6 | 14770309, 14770310 Closed in the default model.
MAR05914 | lysine [extracellular] + tyrosine [cytosol] -> lysine [cytosol] + tyrosine [extracellular] | several | - | SLC7A9 and SLC7A6 and SLC3A1 | 14770309, 14770310 Closed in the default model.
MAR05887 | lysine [cytosol] + Na+ [extracellular] + valine [extracellular] -> lysine [extracellular] + Na+ [cytosol] + valine [cytosol] | several | - | SLC7A6 | 14770309, 14770310 Closed in the default model.
MAR05915 | cysteine [cytosol] + lysine [extracellular] -> cysteine [extracellular] + lysine [cytosol] | several | - | SLC7A9 and SLC7A6 and SLC3A1 | 14770309, 14770310
MAR05892 | lysine [cytosol] + Na+ [extracellular] + threonine [extracellular] -> lysine [extracellular] + Na+ [cytosol] + threonine [cytosol] | several | - | SLC7A6 | 14770309, 14770310 Closed in the default model.
MAR05916 | leucine [cytosol] + lysine [extracellular] -> leucine [extracellular] + lysine [cytosol] | several | - | SLC7A9 and SLC7A6 and SLC3A1 | 14770309, 14770310 Closed in the default model.
MAR06302 | lysine [cytosol] + ornithine [mitochondria] + H+ [inner mitochondria] -> H+ [mitochondria] + lysine [mitochondria] + ornithine [cytosol] | several | - | SLC25A15 or SLC25A2 | 14598172 Closed in the default model.
MAR06301 | lysine [mitochondria] + ornithine [cytosol] + H+ [inner mitochondria] -> H+ [mitochondria] + lysine [cytosol] + ornithine [mitochondria] | several | - | SLC25A15 or SLC25A2 | 14598172 Closed in the default model.
MAR08016 | lysine [cytosol] -> lysine [peroxisome] | several | - | - | -
MAR08918 | lysine [cytosol] <-> lysine [nucleus] | several | - | - | -
Mitochondrial Carrier (Mc) Tcdb:2.A.29.19.1 | citrulline [cytosol] + ornithine [mitochondria] -> citrulline [mitochondria] + ornithine [cytosol] | several | - | SLC25A2 | 14770309, 14770310 Closed in the default model.
MAR06327 | citrulline [mitochondria] + H+ [inner mitochondria] -> citrulline [cytosol] + H+ [mitochondria] | several | - | SLC25A15 or SLC25A2 | 14598172, 8132483 Closed in the default model.
Citrulline Mitochondrial Transport via Proton Antiport | citrulline [mitochondria] -> citrulline [cytosol] | several | 3.2.1.14 | SLC25A15 or SLC25A2 | 14598172 Closed in the default model.
MAR05879 | Na+ [extracellular] + ornithine [cytosol] + proline [extracellular] -> Na+ [cytosol] + ornithine [extracellular] + proline [cytosol] | several | - | SLC7A6 | 14770309, 14770310 Closed in the default model.
MAR05943 | methionine [cytosol] + ornithine [extracellular] -> methionine [extracellular] + ornithine [cytosol] | several | - | SLC7A9 and SLC7A6 and SLC3A1 | 14770309, 14770310 Closed in the default model.
MAR05889 | Na+ [extracellular] + ornithine [cytosol] + valine [extracellular] -> Na+ [cytosol] + ornithine [extracellular] + valine [cytosol] | several | - | SLC7A6 | 14770309, 14770310 Closed in the default model.
MAR05944 | ornithine [extracellular] + tryptophan [cytosol] -> ornithine [cytosol] + tryptophan [extracellular] | several | - | SLC7A9 and SLC7A6 and SLC3A1 | 14770309, 14770310 Closed in the default model.
MAR05894 | Na+ [extracellular] + ornithine [cytosol] + threonine [extracellular] -> Na+ [cytosol] + ornithine [extracellular] + threonine [cytosol] | several | - | SLC7A6 | 14770309, 14770310 Closed in the default model.
MAR05945 | ornithine [extracellular] + phenylalanine [cytosol] -> ornithine [cytosol] + phenylalanine [extracellular] | several | - | SLC7A9 and SLC7A6 and SLC3A1 | 14770309, 14770310 Closed in the default model.
MAR05946 | ornithine [extracellular] + tyrosine [cytosol] -> ornithine [cytosol] + tyrosine [extracellular] | several | - | SLC7A9 and SLC7A6 and SLC3A1 | 14770309, 14770310 Closed in the default model.
MAR05695 | Na+ [extracellular] + serine [cytosol] + tyrosine [extracellular] -> Na+ [cytosol] + serine [extracellular] + tyrosine [cytosol] | several | - | SLC7A6 | 14770309, 14770310 Closed in the default model.
MAR06374 | H+ [extracellular] + serine [extracellular] -> H+ [cytosol] + serine [cytosol] | several | - | SLC36A1 or SLC36A4 or SLC36A3 or SLC36A2 | 12748860 Closed in the default model.
MAR05770 | Na+ [extracellular] + serine [cytosol] + valine [extracellular] -> Na+ [cytosol] + serine [extracellular] + valine [cytosol] | several | - | SLC7A6 | 14770309, 14770310 Closed in the default model.
MAR06375 | Na+ [extracellular] + serine [extracellular] -> Na+ [cytosol] + serine [cytosol] | several | - | SLC6A15 or SLC38A1 or SLC38A2 or SLC38A4 or SLC6A19 or SLC6A14 | 12845534, 10823827, 11452978, 15632147 Closed in the default model.
MAR05785 | Na+ [extracellular] + serine [cytosol] + threonine [extracellular] -> Na+ [cytosol] + serine [extracellular] + threonine [cytosol] | several | - | SLC7A6 or SLC1A5 or SLC1A4 | 14770309, 14770310 Closed in the default model.
MAR06381 | H+ [cytosol] + Na+ [extracellular] + serine [extracellular] -> H+ [extracellular] + Na+ [cytosol] + serine [cytosol] | several | - | SLC38A5 or SLC38A1 or SLC38A2 or SLC38A4 or SLC6A14 | 12845534 Closed in the default model.
MAR08687 | cystine [extracellular] + serine [cytosol] -> cystine [cytosol] + serine [extracellular] | several | - | SLC7A9 and SLC7A6 and SLC3A1 | - Closed in the default model.
MAR08735 | H+ [cytosol] + 2 Na+ [extracellular] + serine [extracellular] -> H+ [extracellular] + 2 Na+ [cytosol] + serine [cytosol] | several | - | SLC38A5 | -
MAR05114 | serine [cytosol] -> serine [mitochondria] | several | - | SFXN1 or SFXN3 | 30442778
MAR04468 | serine [cytosol] -> serine [peroxisome] | several | - | - | - Closed in the default model.
MAR09600 | chloride [extracellular] + 2 Na+ [extracellular] + serine [extracellular] -> chloride [cytosol] + 2 Na+ [cytosol] + serine [cytosol] | several | - | SLC6A9 or SLC6A14 | - Closed in the default model.
Serine Transport by B0At3 | chloride [extracellular] + Na+ [extracellular] + serine [extracellular] -> chloride [cytosol] + Na+ [cytosol] + serine [cytosol] | several | - | CLTRN and SLC6A18 | - Closed in the default model.
MAR05674 | Na+ [extracellular] + threonine [cytosol] + tryptophan [extracellular] -> Na+ [cytosol] + threonine [extracellular] + tryptophan [cytosol] | several | - | SLC7A6 or SLC7A5 | 14770309, 14770310 Closed in the default model.
MAR05787 | Na+ [extracellular] + threonine [extracellular] + tryptophan [cytosol] -> Na+ [cytosol] + threonine [cytosol] + tryptophan [extracellular] | several | - | SLC7A6 | 14770309, 14770310 Closed in the default model.
MAR05704 | Na+ [extracellular] + threonine [cytosol] + tyrosine [extracellular] -> Na+ [cytosol] + threonine [extracellular] + tyrosine [cytosol] | several | - | SLC7A6 | 14770309, 14770310 Closed in the default model.
MAR05788 | Na+ [extracellular] + phenylalanine [cytosol] + threonine [extracellular] -> Na+ [cytosol] + phenylalanine [extracellular] + threonine [cytosol] | several | - | SLC7A6 | 14770309, 14770310 Closed in the default model.
MAR05779 | Na+ [extracellular] + threonine [cytosol] + valine [extracellular] -> Na+ [cytosol] + threonine [extracellular] + valine [cytosol] | several | - | SLC7A6 | 14770309, 14770310 Closed in the default model.
MAR05789 | Na+ [extracellular] + threonine [extracellular] + tyrosine [cytosol] -> Na+ [cytosol] + threonine [cytosol] + tyrosine [extracellular] | several | - | SLC7A6 | 14770309, 14770310 Closed in the default model.
MAR05920 | lysine [extracellular] + threonine [cytosol] -> lysine [cytosol] + threonine [extracellular] | several | - | SLC7A9 and SLC7A6 and SLC3A1 | 14770309, 14770310 Closed in the default model.
MAR05791 | leucine [cytosol] + Na+ [extracellular] + threonine [extracellular] -> leucine [extracellular] + Na+ [cytosol] + threonine [cytosol] | several | - | SLC7A6 | 14770309, 14770310 Closed in the default model.
MAR05952 | ornithine [extracellular] + threonine [cytosol] -> ornithine [cytosol] + threonine [extracellular] | several | - | SLC7A9 and SLC7A6 and SLC3A1 | 14770309, 14770310 Closed in the default model.
MAR05792 | Na+ [extracellular] + proline [cytosol] + threonine [extracellular] -> Na+ [cytosol] + proline [extracellular] + threonine [cytosol] | several | - | SLC7A6 | 14770309, 14770310 Closed in the default model.
MAR06373 | H+ [extracellular] + proline [extracellular] -> H+ [cytosol] + proline [cytosol] | several | - | SLC36A1 or SLC36A4 or SLC36A3 or SLC36A2 | 12748860 Closed in the default model.
MAR05917 | lysine [extracellular] + proline [cytosol] -> lysine [cytosol] + proline [extracellular] | several | - | SLC7A9 and SLC7A6 and SLC3A1 | 14770309, 14770310 Closed in the default model.
MAR08938 | 2 Na+ [extracellular] + proline [extracellular] -> 2 Na+ [cytosol] + proline [cytosol] | several | - | SLC6A7 | - Closed in the default model.
MAR05949 | ornithine [extracellular] + proline [cytosol] -> ornithine [cytosol] + proline [extracellular] | several | - | SLC7A9 and SLC7A6 and SLC3A1 | 14770309, 14770310 Closed in the default model.
MAR09617 | chloride [extracellular] + Na+ [extracellular] + proline [extracellular] -> chloride [cytosol] + Na+ [cytosol] + proline [cytosol] | several | - | SLC6A7 | - Closed in the default model.
MAR04963 | glutamate [mitochondria] + proline [cytosol] -> glutamate [cytosol] + proline [mitochondria] | several | - | - | 11004451, 8898903 Closed in the default model.
MAR04931 | cystine [extracellular] + glutamate [cytosol] -> cystine [cytosol] + glutamate [extracellular] | several | - | SLC7A11 and SLC3A2 | 14770309, 14770310
MAR04932 | glutamate [extracellular] + H+ [extracellular] + K+ [cytosol] + 3 Na+ [extracellular] -> glutamate [cytosol] + H+ [cytosol] + K+ [extracellular] + 3 Na+ [cytosol] | several | - | SLC1A3 or SLC1A6 or SLC1A1 or SLC1A2 or SLC1A7 | 14530974 Closed in the default model.
MAR05332 | ATP [cytosol] + glutamate [cytosol] + H2O [cytosol] -> ADP [cytosol] + glutamate [extracellular] + H+ [cytosol] + Pi [cytosol] | several | - | SLC17A6 or SLC17A7 or SLC17A8 | - Closed in the default model.
MAR05330 | glutamate [extracellular] + Na+ [extracellular] -> glutamate [cytosol] + Na+ [cytosol] | several | - | SLC1A3 or SLC1A6 or SLC1A1 or SLC1A2 or SLC1A7 or SLC6A19 or SLC25A20 | 10823827
MAR03825 | aspartate [mitochondria] + glutamate [cytosol] + H+ [inner mitochondria] -> aspartate [cytosol] + glutamate [mitochondria] + H+ [mitochondria] | several | - | SLC25A13 or SLC25A12 | 14598172, 18406340 Closed in the default model.
MAR09737 | aspartate [cytosol] -> aspartate [extracellular] | several | - | - | - Closed in the default model.
MAR05328 | aspartate [extracellular] + Na+ [extracellular] -> aspartate [cytosol] + Na+ [cytosol] | several | - | SLC1A3 or SLC1A6 or SLC1A1 or SLC1A2 or SLC25A20 | 10823827
MAR05447 | aspartate [extracellular] + H+ [extracellular] + K+ [cytosol] + 3 Na+ [extracellular] -> aspartate [cytosol] + H+ [cytosol] + K+ [extracellular] + 3 Na+ [cytosol] | several | - | SLC1A3 or SLC1A6 or SLC1A1 or SLC1A2 or SLC1A7 | 14530974 Closed in the default model.
Aspartate Intake by System Asct-1 Transporter | aspartate [extracellular] + Na+ [extracellular] + proline [cytosol] -> aspartate [cytosol] + Na+ [cytosol] + proline [extracellular] | several | - | SLC1A4 | 14502423, 11824937 Closed in the default model.
Transport of L-Proline by the Apical Imino Amino Acid Transporters | chloride [extracellular] + 2 Na+ [extracellular] + proline [extracellular] -> chloride [cytosol] + 2 Na+ [cytosol] + proline [cytosol] | several | - | CLTRN and SLC6A20 | 19657969, 15632147, 18195088, 18400692 Closed in the default model.
MAR05125 | proline [cytosol] + H+ [inner mitochondria] -> H+ [mitochondria] + proline [mitochondria] | several | - | - | 11004451 Closed in the default model.
MAR05126 | proline [mitochondria] + H+ [inner mitochondria] -> H+ [mitochondria] + proline [cytosol] | several | - | - | - Closed in the default model.
Transport of L-Proline   via Proton Symport, Reversible, Lysosomal | H+ [lysosome] + proline [lysosome] <-> H+ [cytosol] + proline [cytosol] | several | 1.14.11.2 | SLC36A1 | 11390972, 11959859
Transport of L-Proline, Mitochondrial | proline [cytosol] -> proline [mitochondria] | several | 1.5.99.8 | - | - Closed in the default model.
Hydrolysis of Glycylproline | H2O + L-Prolinylglycine <-> glycine + proline | cytosol | - | PEPD | 15552267
MAR07737 | ATP [cytosol] + 3 glycine [cytosol] + H2O [cytosol] -> ADP [cytosol] + 3 glycine [extracellular] + H+ [cytosol] + Pi [cytosol] | several | - | SLC32A1 | - Closed in the default model.
MAR05124 | glycine [cytosol] <-> glycine [mitochondria] | several | - | SLC25A38 | 27476175
MAR03848 | glycine [cytosol] <-> glycine [peroxisome] | several | - | - | -
Transport of Glycine   via Proton Symport, Reversible, Lysosomal | glycine [lysosome] + H+ [lysosome] <-> glycine [cytosol] + H+ [cytosol] | several | 2.7.1.31 | SLC36A1 | 11390972, 11959859
Secretion of Glycine  via Secretory Vesicle (ATP Driven) | ATP [cytosol] + glycine [cytosol] + H2O [cytosol] -> ADP [cytosol] + glycine [extracellular] + H+ [cytosol] + Pi [cytosol] | several | - | SLC32A1 | 12750892, 15383652 Closed in the default model.
Hydrolysis of Glycylsarcosine for Uptake | H2O + Glycylsarcosine <-> glycine + sarcosine | cytosol | - | TPP1 | 6746633, 4778946, 7171621, 3293467
Hydrolysis of Prolylglycine | H2O + Glycylproline <-> glycine + proline | cytosol | - | PEPD | 14580160, 2317925, 18340504
Glutamate Intake by System Asct-1 Transporter | glutamate [extracellular] + Na+ [extracellular] + proline [cytosol] -> glutamate [cytosol] + Na+ [cytosol] + proline [extracellular] | several | - | SLC1A4 | 14502423, 11824937 Closed in the default model.
MAR03864 | 3-sulfinoalanine [mitochondria] + glutamate [cytosol] + H+ [inner mitochondria] -> 3-sulfinoalanine [cytosol] + glutamate [mitochondria] + H+ [mitochondria] | several | - | SLC25A13 or SLC25A12 | - Closed in the default model.
MAR03863 | 3-sulfinoalanine [cytosol] + aspartate [mitochondria] -> 3-sulfinoalanine [mitochondria] + aspartate [cytosol] | several | - | SLC25A13 or SLC25A12 | - Closed in the default model.
MAR05122 | glutamate [cytosol] + H+ [cytosol] -> glutamate [mitochondria] + H+ [mitochondria] | several | - | SLC25A22 or SLC25A18 | 14598172, 8132483
MAR08888 | glutamate [cytosol] <-> glutamate [endoplasmic reticulum] | several | - | - | -
Orotate-Glutamate Antiport | glutamate [cytosol] + orotate [extracellular] <-> glutamate [extracellular] + orotate [cytosol] | several | 3.1.1.31 | SLC22A7 | -
Glutamate Transport by B0At3 | chloride [extracellular] + glutamate [extracellular] + Na+ [extracellular] -> chloride [cytosol] + glutamate [cytosol] + Na+ [cytosol] | several | - | CLTRN and SLC6A18 | - Closed in the default model.
MAR04875 | orotate [cytosol] -> orotate [extracellular] | several | - | - | 7419607 Closed in the default model.
Orotate Transporter | H+ [extracellular] + orotate [extracellular] -> H+ [cytosol] + orotate [cytosol] | several | - | - | 21749716 Closed in the default model.
MAR04982 | sarcosine [cytosol] <-> sarcosine [extracellular] | several | - | - | 11004451, 4684694, 5096515, 7388024
MAR08731 | sarcosine [cytosol] -> sarcosine [mitochondria] | several | - | - | - Closed in the default model.
MAR03850 | sarcosine [cytosol] -> sarcosine [peroxisome] | several | - | - | - Closed in the default model.
MAR05968 | histidine [extracellular] + threonine [cytosol] -> histidine [cytosol] + threonine [extracellular] | several | - | SLC7A9 and SLC7A6 and SLC3A1 | 14770309, 14770310 Closed in the default model.
MAR05794 | Na+ [extracellular] + threonine [extracellular] + valine [cytosol] -> Na+ [cytosol] + threonine [cytosol] + valine [extracellular] | several | - | SLC7A6 | 14770309, 14770310 Closed in the default model.
MAR05117 | threonine [cytosol] -> threonine [mitochondria] | several | - | - | 911815, 12930836, 16288981 Closed in the default model.
MAR05529 | tryptophan [cytosol] + valine [extracellular] -> tryptophan [extracellular] + valine [cytosol] | several | - | SLC7A5 or ABCA1 | 14770309, 14770310 Closed in the default model.
MAR05668 | Na+ [extracellular] + tryptophan [extracellular] + tyrosine [cytosol] -> Na+ [cytosol] + tryptophan [cytosol] + tyrosine [extracellular] | several | - | SLC7A6 or SLC7A5 | 14770309, 14770310 Closed in the default model.
MAR05697 | Na+ [extracellular] + tryptophan [cytosol] + tyrosine [extracellular] -> Na+ [cytosol] + tryptophan [extracellular] + tyrosine [cytosol] | several | - | SLC7A6 | 14770309, 14770310 Closed in the default model.
Transport of L-Tryptophan by Atb0 Transporter | chloride [extracellular] + 2 Na+ [extracellular] + tryptophan [extracellular] -> chloride [cytosol] + 2 Na+ [cytosol] + tryptophan [cytosol] | several | - | SLC6A14 | 18195088 Closed in the default model.
MAR05772 | Na+ [extracellular] + tryptophan [cytosol] + valine [extracellular] -> Na+ [cytosol] + tryptophan [extracellular] + valine [cytosol] | several | - | SLC7A6 | 14770309, 14770310 Closed in the default model.
Transport of 3-Hydroxy-L-Kynurenine | tryptophan [cytosol] + 3-hydroxy-L-kynurenine [extracellular] <-> 3-hydroxy-L-kynurenine [cytosol] + tryptophan [extracellular] | several | - | SLC7A5 | -
Tyrptophan Transport by B0At3 | chloride [extracellular] + Na+ [extracellular] + tryptophan [extracellular] -> chloride [cytosol] + Na+ [cytosol] + tryptophan [cytosol] | several | - | CLTRN and SLC6A18 | - Closed in the default model.
MAR05919 | lysine [extracellular] + valine [cytosol] -> lysine [cytosol] + valine [extracellular] | several | - | SLC7A9 and SLC7A6 and SLC3A1 | 14770309, 14770310 Closed in the default model.
MAR05774 | Na+ [extracellular] + tyrosine [cytosol] + valine [extracellular] -> Na+ [cytosol] + tyrosine [extracellular] + valine [cytosol] | several | - | SLC7A6 | 14770309, 14770310 Closed in the default model.
Transport of L-Tyrosine by Atb0 Transporter | chloride [extracellular] + 2 Na+ [extracellular] + tyrosine [extracellular] -> chloride [cytosol] + 2 Na+ [cytosol] + tyrosine [cytosol] | several | - | SLC6A14 | 18195088 Closed in the default model.
MAR05099 | tyrosine [cytosol] + H+ [inner mitochondria] -> H+ [mitochondria] + tyrosine [mitochondria] | several | - | - | 12930836, 16288981, 911815, 10049700, 10574970, 11389679, 11557028, 11564694, 12824232, 14574404 Closed in the default model.
Vesicular Transport | tyrosine [cytosol] -> tyrosine [mitochondria] | several | - | - | 10049700, 10574970, 11389679, 11557028, 11564694, 12824232, 12930836, 14574404, 16288981, 911815 Closed in the default model.
Tyrosine Transport by B0At3 | chloride [extracellular] + Na+ [extracellular] + tyrosine [extracellular] -> chloride [cytosol] + Na+ [cytosol] + tyrosine [cytosol] | several | - | CLTRN and SLC6A18 | - Closed in the default model.
MAR05951 | ornithine [extracellular] + valine [cytosol] -> ornithine [cytosol] + valine [extracellular] | several | - | SLC7A9 and SLC7A6 and SLC3A1 | 14770309, 14770310 Closed in the default model.
MAR05780 | homoserine [cytosol] + Na+ [extracellular] + valine [extracellular] -> homoserine [extracellular] + Na+ [cytosol] + valine [cytosol] | several | - | SLC7A6 | 14770309, 14770310 Closed in the default model.
MAR05967 | histidine [extracellular] + valine [cytosol] -> histidine [cytosol] + valine [extracellular] | several | - | SLC7A9 and SLC7A6 and SLC3A1 | 14770309, 14770310 Closed in the default model.
MAR09598 | chloride [extracellular] + 2 Na+ [extracellular] + valine [extracellular] -> chloride [cytosol] + 2 Na+ [cytosol] + valine [cytosol] | several | - | SLC6A9 or SLC6A14 | - Closed in the default model.
MAR05118 | valine [cytosol] + H+ [inner mitochondria] -> H+ [mitochondria] + valine [mitochondria] | several | - | - | - Closed in the default model.
Valine Reversible Mitochondrial Transport | valine [cytosol] <-> valine [mitochondria] | several | - | - | 11004451
Valine Transport by B0At3 | chloride [extracellular] + Na+ [extracellular] + valine [extracellular] -> chloride [cytosol] + Na+ [cytosol] + valine [cytosol] | several | - | CLTRN and SLC6A18 | - Closed in the default model.
MAR05795 | homoserine [cytosol] + Na+ [extracellular] + threonine [extracellular] -> homoserine [extracellular] + Na+ [cytosol] + threonine [cytosol] | several | - | SLC7A6 | 14770309, 14770310 Closed in the default model.
MAR05796 | isoleucine [cytosol] + Na+ [extracellular] + threonine [extracellular] -> isoleucine [extracellular] + Na+ [cytosol] + threonine [cytosol] | several | - | SLC7A6 | 14770309, 14770310 Closed in the default model.
Transport of L-Threonine by Atb0 Transporter | chloride [extracellular] + 2 Na+ [extracellular] + threonine [extracellular] -> chloride [cytosol] + 2 Na+ [cytosol] + threonine [cytosol] | several | - | SLC6A14 | 18195088 Closed in the default model.
MAR05947 | cysteine [cytosol] + ornithine [extracellular] -> cysteine [extracellular] + ornithine [cytosol] | several | - | SLC7A9 and SLC7A6 and SLC3A1 | 14770309, 14770310
MAR05948 | leucine [cytosol] + ornithine [extracellular] -> leucine [extracellular] + ornithine [cytosol] | several | - | SLC7A9 and SLC7A6 and SLC3A1 | 14770309, 14770310 Closed in the default model.
MAR05950 | asparagine [cytosol] + ornithine [extracellular] -> asparagine [extracellular] + ornithine [cytosol] | several | - | SLC7A9 and SLC7A6 and SLC3A1 | 14770309, 14770310 Closed in the default model.
MAR05953 | homoserine [cytosol] + ornithine [extracellular] -> homoserine [extracellular] + ornithine [cytosol] | several | - | SLC7A9 and SLC7A6 and SLC3A1 | 14770309, 14770310 Closed in the default model.
MAR05954 | isoleucine [cytosol] + ornithine [extracellular] -> isoleucine [extracellular] + ornithine [cytosol] | several | - | SLC7A9 and SLC7A6 and SLC3A1 | 14770309, 14770310 Closed in the default model.
MAR06321 | H+ [cytosol] + lysine [mitochondria] -> H+ [mitochondria] + lysine [cytosol] | several | - | SLC25A15 or SLC25A2 | 14598172, 8132483 Closed in the default model.
MAR05918 | asparagine [cytosol] + lysine [extracellular] -> asparagine [extracellular] + lysine [cytosol] | several | - | SLC7A9 and SLC7A6 and SLC3A1 | 14770309, 14770310 Closed in the default model.
MAR05921 | homoserine [cytosol] + lysine [extracellular] -> homoserine [extracellular] + lysine [cytosol] | several | - | SLC7A9 and SLC7A6 and SLC3A1 | 14770309, 14770310 Closed in the default model.
MAR05922 | isoleucine [cytosol] + lysine [extracellular] -> isoleucine [extracellular] + lysine [cytosol] | several | - | SLC7A9 and SLC7A6 and SLC3A1 | 14770309, 14770310 Closed in the default model.
MAR08917 | lysine [extracellular] + Na+ [extracellular] -> lysine [cytosol] + Na+ [cytosol] | several | - | SLC22A5 or SLC6A14 | - Closed in the default model.
MAR09596 | chloride [extracellular] + lysine [extracellular] + 2 Na+ [extracellular] -> chloride [cytosol] + lysine [cytosol] + 2 Na+ [cytosol] | several | - | SLC6A9 or SLC6A14 | - Closed in the default model.
MAR05112 | methionine [cytosol] -> methionine [mitochondria] | several | - | - | 911815, 12930836, 16288981 Closed in the default model.
MAR05115 | phenylalanine [cytosol] + H+ [inner mitochondria] -> H+ [mitochondria] + phenylalanine [mitochondria] | several | - | - | -
MAR05116 | phenylalanine [mitochondria] + H+ [inner mitochondria] -> H+ [mitochondria] + phenylalanine [cytosol] | several | - | - | - Closed in the default model.
Transport of Methyl-Histidine by System L Transport (Lat2) | phenylalanine [cytosol] + 3-Methylhistidine [extracellular] -> phenylalanine [extracellular] + 3-Methylhistidine [cytosol] | several | 3.1.1.4 | - | 2506342 Closed in the default model.
Transport of Methyl-Histidine by System N Transport | Na+ [cytosol] + 3-Methylhistidine [cytosol] <-> Na+ [extracellular] + 3-Methylhistidine [extracellular] | several | 3.1.1.4 | - | 2506342
Transport of Methyl-Histidine by System L Transport (Lat1) | leucine [cytosol] + 3-Methylhistidine [extracellular] -> leucine [extracellular] + 3-Methylhistidine [cytosol] | several | 3.1.1.4 | - | 2506342 Closed in the default model.